AGORA2 Escherichia coli 96 0428: Transport, periplasmatic (part 1 of 6)
Organism: Escherichia coli 96 0428
1140 reactions.

- 1,5-Diaminopentane [extracellular space] <=> 1,5-Diaminopentane [periplasm]. 1,5-Diaminopentane diffusion extracellular to periplasm, no gene assigned.
- 1,5-Diaminopentane [cytosol] + H+ [periplasm] + L-lysine [periplasm] <=> 1,5-Diaminopentane [periplasm] + H+ [cytosol] + L-lysine [cytosol]. Lysine/Cadaverine antiporter, periplasmatic, no gene assigned.
- H+ [periplasm] + L-lysine [periplasm] <=> H+ [cytosol] + L-lysine [cytosol]. L-lysine reversible transport via proton symport, periplasmatic, no gene assigned.
- H+ [periplasm] + L-lysine [cytosol] => H+ [cytosol] + L-lysine [periplasm]. L-lysine transport out via proton antiport (cytoplasm to extracellular), periplasmatic, no gene assigned.
- L-lysine [extracellular space] <=> L-lysine [periplasm]. L-lysine diffusion extracellular to periplasm, no gene assigned.
- 1,5-Diaminopentane [cytosol] => 1,5-Diaminopentane [periplasm]. 1,5-Diaminopentane (cadaverine) export, periplasmatic, no gene assigned.
- 1-hydroxy S-ibuprofen-glucuronide [extracellular space] <=> 1-hydroxy S-ibuprofen-glucuronide [periplasm]. 1-hydroxy S-ibuprofen-glucuronide diffusion extracellular to periplasm, no gene assigned.
- 1-hydroxy S-ibuprofen-glucuronide [periplasm] + H+ [periplasm] => 1-hydroxy S-ibuprofen-glucuronide [cytosol] + H+ [cytosol]. Glucuronate transport in via proton symport (in),1-hydroxy S-ibuprofen-glucuronide, periplasmatic, no gene assigned.
- 1-hydroxy S-ibuprofen [cytosol] => 1-hydroxy S-ibuprofen [periplasm]. beta-glucuronidase reaction product export,1-hydroxy S-ibuprofen, periplasmatic, no gene assigned.
- 1-hydroxy S-ibuprofen [extracellular space] <=> 1-hydroxy S-ibuprofen [periplasm]. 1-hydroxy S-ibuprofen diffusion extracellular to periplasm, no gene assigned.
- 1-OH-midazolam-glucuronide [extracellular space] <=> 1-OH-midazolam-glucuronide [periplasm]. 1-OH-midazolam-glucuronide diffusion extracellular to periplasm, no gene assigned.
- 1-OH-midazolam-glucuronide [periplasm] + H+ [periplasm] => 1-OH-midazolam-glucuronide [cytosol] + H+ [cytosol]. Glucuronate transport in via proton symport 1-OH-midazolam-glucuronide, periplasmatic, no gene assigned.
- 1-OH-midazolam [cytosol] => 1-OH-midazolam [periplasm]. beta-glucuronidase reaction product export 1-OH-midazolam, periplasmatic, no gene assigned.
- 1-OH-midazolam [extracellular space] <=> 1-OH-midazolam [periplasm]. 1-OH-midazolam diffusion extracellular to periplasm, no gene assigned.
- 2-Dehydro-3-deoxy-D-gluconate [extracellular space] <=> 2-Dehydro-3-deoxy-D-gluconate [periplasm]. 2-Dehydro-3-deoxy-D-gluconate diffusion extracellular to periplasm, no gene assigned.
- 2-Dehydro-3-deoxy-D-gluconate [periplasm] + H+ [periplasm] <=> 2-Dehydro-3-deoxy-D-gluconate [cytosol] + H+ [cytosol]. 2-dehydro-3-deoxy-D-gluconate transport via proton symport, reversible, periplasmatic, no gene assigned.
- 2-Demethylmenaquinone 8 [extracellular space] <=> 2-Demethylmenaquinone 8 [periplasm]. 2-Demethylmenaquinone 8 diffusion extracellular to periplasm, no gene assigned.
- 2-Demethylmenaquinone 8 [periplasm] + ATP [cytosol] + H2O [cytosol] => 2-Demethylmenaquinone 8 [cytosol] + ADP [cytosol] + H+ [cytosol] + phosphate [cytosol]. 2-Demethylmenaquinone 8 uptake via ABC transporter, periplasmatic, no gene assigned.
- 2-hydroxy-atorvastatin-acyl-glucuronide [extracellular space] <=> 2-hydroxy-atorvastatin-acyl-glucuronide [periplasm]. 2-hydroxy-atorvastatin-acyl-glucuronide diffusion extracellular to periplasm, no gene assigned.
- 2-hydroxy-atorvastatin-acyl-glucuronide [periplasm] + H+ [periplasm] => 2-hydroxy-atorvastatin-acyl-glucuronide [cytosol] + H+ [cytosol]. Glucuronate transport in via proton symport 2-hydroxy-atorvastatin-acyl-glucuronide, periplasmatic, no gene assigned.
- 2-hydroxy-atorvastatin-acid / ortho-hydroxy-atorvastatin acid [cytosol] => 2-hydroxy-atorvastatin-acid / ortho-hydroxy-atorvastatin acid [periplasm]. beta-glucuronidase reaction product export 2-hydroxy-atorvastatin-acid / ortho-hydroxy-atorvastatin acid, periplasmatic, no gene assigned.
- 2-hydroxy-atorvastatin-acid / ortho-hydroxy-atorvastatin acid [extracellular space] <=> 2-hydroxy-atorvastatin-acid / ortho-hydroxy-atorvastatin acid [periplasm]. 2-hydroxy-atorvastatin-acid / ortho-hydroxy-atorvastatin acid diffusion extracellular to periplasm, no gene assigned.
- 2-hydroxy-atorvastatin-lactone-glucuronide [extracellular space] <=> 2-hydroxy-atorvastatin-lactone-glucuronide [periplasm]. 2-hydroxy-atorvastatin-lactone-glucuronide diffusion extracellular to periplasm, no gene assigned.
- 2-hydroxy-atorvastatin-lactone-glucuronide [periplasm] + H+ [periplasm] => 2-hydroxy-atorvastatin-lactone-glucuronide [cytosol] + H+ [cytosol]. Glucuronate transport in via proton symport 2-hydroxy-atorvastatin-lactone-glucuronide, periplasmatic, no gene assigned.
- 2-hydroxy-atorvastatin-lactone / ortho-hydroxy-atorvastatin lactone [cytosol] => 2-hydroxy-atorvastatin-lactone / ortho-hydroxy-atorvastatin lactone [periplasm]. beta-glucuronidase reaction product export 2-hydroxy-atorvastatin-lactone / ortho-hydroxy-atorvastatin lactone, periplasmatic, no gene assigned.
- 2-hydroxy-atorvastatin-lactone / ortho-hydroxy-atorvastatin lactone [extracellular space] <=> 2-hydroxy-atorvastatin-lactone / ortho-hydroxy-atorvastatin lactone [periplasm]. 2-hydroxy-atorvastatin-lactone / ortho-hydroxy-atorvastatin lactone diffusion extracellular to periplasm, no gene assigned.
- 2-hydroxy S-ibuprofen-glucuronide [extracellular space] <=> 2-hydroxy S-ibuprofen-glucuronide [periplasm]. 2-hydroxy S-ibuprofen-glucuronide diffusion extracellular to periplasm, no gene assigned.
- 2-hydroxy S-ibuprofen-glucuronide [periplasm] + H+ [periplasm] => 2-hydroxy S-ibuprofen-glucuronide [cytosol] + H+ [cytosol]. Glucuronate transport in via proton symport (in),2-hydroxy S-ibuprofen-glucuronide, periplasmatic, no gene assigned.
- 2-hydroxy-S-ibuprofen [cytosol] => 2-hydroxy-S-ibuprofen [periplasm]. beta-glucuronidase reaction product export,2-hydroxy-S-ibuprofen, periplasmatic, no gene assigned.
- 2-hydroxy-S-ibuprofen [extracellular space] <=> 2-hydroxy-S-ibuprofen [periplasm]. 2-hydroxy-S-ibuprofen diffusion extracellular to periplasm, no gene assigned.
- 2-Oxobutanoate [extracellular space] <=> 2-Oxobutanoate [periplasm]. 2-Oxobutanoate diffusion extracellular to periplasm, no gene assigned.
- 2-Oxobutanoate [periplasm] + H+ [periplasm] <=> 2-Oxobutanoate [cytosol] + H+ [cytosol]. 2-Oxobutanoate transport via proton symport, reversible, periplasmatic, no gene assigned.
- 2-Hydroxy Carbamazepine Glucuronide [extracellular space] <=> 2-Hydroxy Carbamazepine Glucuronide [periplasm]. 2-Hydroxy Carbamazepine Glucuronide diffusion extracellular to periplasm, no gene assigned.
- 2-Hydroxy Carbamazepine Glucuronide [periplasm] + H+ [periplasm] => 2-Hydroxy Carbamazepine Glucuronide [cytosol] + H+ [cytosol]. Glucuronate transport in via proton symport 2-Hydroxy Carbamazepine Glucuronide, periplasmatic, no gene assigned.
- 2-Hydroxycarbamazepine [cytosol] => 2-Hydroxycarbamazepine [periplasm]. beta-glucuronidase reaction product export 2-Hydroxycarbamazepine, periplasmatic, no gene assigned.
- 2-Hydroxycarbamazepine [extracellular space] <=> 2-Hydroxycarbamazepine [periplasm]. 2-Hydroxycarbamazepine diffusion extracellular to periplasm, no gene assigned.
- 2-Hydroxymetronidazole Glucuronide [extracellular space] <=> 2-Hydroxymetronidazole Glucuronide [periplasm]. 2-Hydroxymetronidazole Glucuronide diffusion extracellular to periplasm, no gene assigned.
- 2-Hydroxymetronidazole Glucuronide [periplasm] + H+ [periplasm] => 2-Hydroxymetronidazole Glucuronide [cytosol] + H+ [cytosol]. Glucuronate transport in via proton symport 2-Hydroxymetronidazole Glucuronide, periplasmatic, no gene assigned.
- 2-Hydroxymetronidazole [cytosol] => 2-Hydroxymetronidazole [periplasm]. beta-glucuronidase reaction product export 2-Hydroxymetronidazole, periplasmatic, no gene assigned.
- 2-Hydroxymetronidazole [extracellular space] <=> 2-Hydroxymetronidazole [periplasm]. 2-Hydroxymetronidazole diffusion extracellular to periplasm, no gene assigned.
- L-dopa [extracellular space] <=> L-dopa [periplasm]. L-dopa diffusion extracellular to periplasm, no gene assigned.
- L-dopa [periplasm] + Dopamine [cytosol] <=> L-dopa [cytosol] + Dopamine [periplasm]. L-Dopa/Dopamine antiport, periplasmatic, no gene assigned.
- Dopamine [extracellular space] <=> Dopamine [periplasm]. Dopamine diffusion extracellular to periplasm, no gene assigned.
- 3-hydroxy S-ibuprofen-glucuronide [extracellular space] <=> 3-hydroxy S-ibuprofen-glucuronide [periplasm]. 3-hydroxy S-ibuprofen-glucuronide diffusion extracellular to periplasm, no gene assigned.
- 3-hydroxy S-ibuprofen-glucuronide [periplasm] + H+ [periplasm] => 3-hydroxy S-ibuprofen-glucuronide [cytosol] + H+ [cytosol]. Glucuronate transport in via proton symport (in),3-hydroxy S-ibuprofen-glucuronide, periplasmatic, no gene assigned.
- 3-hydroxy S-ibuprofen [cytosol] => 3-hydroxy S-ibuprofen [periplasm]. beta-glucuronidase reaction product export,3-hydroxy S-ibuprofen, periplasmatic, no gene assigned.
- 3-hydroxy S-ibuprofen [extracellular space] <=> 3-hydroxy S-ibuprofen [periplasm]. 3-hydroxy S-ibuprofen diffusion extracellular to periplasm, no gene assigned.
- 3-methoxy-acetaminophen [cytosol] => 3-methoxy-acetaminophen [periplasm]. beta-glucuronidase reaction product export 3-methoxy-acetaminophen, periplasmatic, no gene assigned.
- 3-methoxy-acetaminophen [extracellular space] <=> 3-methoxy-acetaminophen [periplasm]. 3-methoxy-acetaminophen diffusion extracellular to periplasm, no gene assigned.
- 3-Hydroxy Carbamazepine Glucuronide [extracellular space] <=> 3-Hydroxy Carbamazepine Glucuronide [periplasm]. 3-Hydroxy Carbamazepine Glucuronide diffusion extracellular to periplasm, no gene assigned.
- 3-Hydroxy Carbamazepine Glucuronide [periplasm] + H+ [periplasm] => 3-Hydroxy Carbamazepine Glucuronide [cytosol] + H+ [cytosol]. Glucuronate transport in via proton symport 3-Hydroxy Carbamazepine Glucuronide, periplasmatic, no gene assigned.
- 3-Hydroxycarbamazepine [cytosol] => 3-Hydroxycarbamazepine [periplasm]. beta-glucuronidase reaction product export 3-Hydroxycarbamazepine, periplasmatic, no gene assigned.
- 3-Hydroxycarbamazepine [extracellular space] <=> 3-Hydroxycarbamazepine [periplasm]. 3-Hydroxycarbamazepine diffusion extracellular to periplasm, no gene assigned.
- 3-Hydroxydesloratadine Glucuronide [extracellular space] <=> 3-Hydroxydesloratadine Glucuronide [periplasm]. 3-Hydroxydesloratadine Glucuronide diffusion extracellular to periplasm, no gene assigned.
- 3-Hydroxydesloratadine Glucuronide [periplasm] + H+ [periplasm] => 3-Hydroxydesloratadine Glucuronide [cytosol] + H+ [cytosol]. Glucuronate transport in via proton symport 3-Hydroxydesloratadine Glucuronide, periplasmatic, no gene assigned.
- 3-Hydroxydesloratadine [cytosol] => 3-Hydroxydesloratadine [periplasm]. beta-glucuronidase reaction product export 3-Hydroxydesloratadine, periplasmatic, no gene assigned.
- 3-Hydroxydesloratadine [extracellular space] <=> 3-Hydroxydesloratadine [periplasm]. 3-Hydroxydesloratadine diffusion extracellular to periplasm, no gene assigned.
- 3-Hydroxy N-Desethylamiodarone Glucuronide (3-Hydroxy_MDEA_Glc) (M15) [extracellular space] <=> 3-Hydroxy N-Desethylamiodarone Glucuronide (3-Hydroxy_MDEA_Glc) (M15) [periplasm]. 3-Hydroxy N-Desethylamiodarone Glucuronide (3-Hydroxy_MDEA_Glc) (M15) diffusion extracellular to periplasm, no gene assigned.
- 3-Hydroxy N-Desethylamiodarone Glucuronide (3-Hydroxy_MDEA_Glc) (M15) [periplasm] + H+ [periplasm] => 3-Hydroxy N-Desethylamiodarone Glucuronide (3-Hydroxy_MDEA_Glc) (M15) [cytosol] + H+ [cytosol]. Glucuronate transport in via proton symport 3-Hydroxy N-Desethylamiodarone Glucuronide (3-Hydroxy_MDEA_Glc) (M15), periplasmatic, no gene assigned.
- 3-Hydroxy N-Desethylamiodarone (3-Hydroxy_MDEA) (M8) [cytosol] => 3-Hydroxy N-Desethylamiodarone (3-Hydroxy_MDEA) (M8) [periplasm]. beta-glucuronidase reaction product export 3-Hydroxy N-Desethylamiodarone (3-Hydroxy_MDEA) (M8), periplasmatic, no gene assigned.
- 3-Hydroxy N-Desethylamiodarone (3-Hydroxy_MDEA) (M8) [extracellular space] <=> 3-Hydroxy N-Desethylamiodarone (3-Hydroxy_MDEA) (M8) [periplasm]. 3-Hydroxy N-Desethylamiodarone (3-Hydroxy_MDEA) (M8) diffusion extracellular to periplasm, no gene assigned.
- 3-Hydroxymorphinan O-Glucuronide [extracellular space] <=> 3-Hydroxymorphinan O-Glucuronide [periplasm]. 3-Hydroxymorphinan O-Glucuronide diffusion extracellular to periplasm, no gene assigned.
- 3-Hydroxymorphinan O-Glucuronide [periplasm] + H+ [periplasm] => 3-Hydroxymorphinan O-Glucuronide [cytosol] + H+ [cytosol]. Glucuronate transport in via proton symport 3-Hydroxymorphinan O-Glucuronide, periplasmatic, no gene assigned.
- 3-Hydroxymorphinan [cytosol] => 3-Hydroxymorphinan [periplasm]. beta-glucuronidase reaction product export 3-Hydroxymorphinan, periplasmatic, no gene assigned.
- 3-Hydroxymorphinan [extracellular space] <=> 3-Hydroxymorphinan [periplasm]. 3-Hydroxymorphinan diffusion extracellular to periplasm, no gene assigned.
- 4-Aminobutanoate [extracellular space] <=> 4-Aminobutanoate [periplasm]. 4-Aminobutanoate diffusion extracellular to periplasm, no gene assigned.
- 4-Aminobutanoate [periplasm] + H+ [periplasm] => 4-Aminobutanoate [cytosol] + H+ [cytosol]. 4-aminobutyrate reversible transport in via proton symport, irreversible, periplasmatic, no gene assigned.
- 4-Aminobutanoate [cytosol] + L-glutamate [periplasm] <=> 4-Aminobutanoate [periplasm] + L-glutamate [cytosol]. 4-aminobutyrate/glutamate antiport, periplasmatic, no gene assigned.
- 4-Aminobenzoate [extracellular space] <=> 4-Aminobenzoate [periplasm]. 4-Aminobenzoate diffusion extracellular to periplasm, no gene assigned.
- 4-Aminobenzoate [periplasm] + H+ [periplasm] => 4-Aminobenzoate [cytosol] + H+ [cytosol]. 4-aminobenzoic acid transport via proton symport, periplasmatic, no gene assigned.
- 4-Dehydroxytempol 1-O-Glucuronide [extracellular space] <=> 4-Dehydroxytempol 1-O-Glucuronide [periplasm]. 4-Dehydroxytempol 1-O-Glucuronide diffusion extracellular to periplasm, no gene assigned.
- 4-Dehydroxytempol 1-O-Glucuronide [periplasm] + H+ [periplasm] => 4-Dehydroxytempol 1-O-Glucuronide [cytosol] + H+ [cytosol]. Glucuronate transport in via proton symport 4-Dehydroxytempol 1-O-Glucuronide, periplasmatic, no gene assigned.
- 4-Dehydroxytempol [cytosol] => 4-Dehydroxytempol [periplasm]. beta-glucuronidase reaction product export 4-Dehydroxytempol, periplasmatic, no gene assigned.
- 4-Dehydroxytempol [extracellular space] <=> 4-Dehydroxytempol [periplasm]. 4-Dehydroxytempol diffusion extracellular to periplasm, no gene assigned.
- 4-OH-midazolam-glucuronide [extracellular space] <=> 4-OH-midazolam-glucuronide [periplasm]. 4-OH-midazolam-glucuronide diffusion extracellular to periplasm, no gene assigned.
- 4-OH-midazolam-glucuronide [periplasm] + H+ [periplasm] => 4-OH-midazolam-glucuronide [cytosol] + H+ [cytosol]. Glucuronate transport in via proton symport 4-OH-midazolam-glucuronide, periplasmatic, no gene assigned.
- 4-OH-midazolam [cytosol] => 4-OH-midazolam [periplasm]. beta-glucuronidase reaction product export 4-OH-midazolam, periplasmatic, no gene assigned.
- 4-OH-midazolam [extracellular space] <=> 4-OH-midazolam [periplasm]. 4-OH-midazolam diffusion extracellular to periplasm, no gene assigned.
- 4-Hydroxydiclofenac Glucuronide [extracellular space] <=> 4-Hydroxydiclofenac Glucuronide [periplasm]. 4-Hydroxydiclofenac Glucuronide diffusion extracellular to periplasm, no gene assigned.
- 4-Hydroxydiclofenac Glucuronide [periplasm] + H+ [periplasm] => 4-Hydroxydiclofenac Glucuronide [cytosol] + H+ [cytosol]. Glucuronate transport in via proton symport 4-Hydroxydiclofenac Glucuronide, periplasmatic, no gene assigned.
- 4-Hydroxydiclofenac [cytosol] => 4-Hydroxydiclofenac [periplasm]. beta-glucuronidase reaction product export 4-Hydroxydiclofenac, periplasmatic, no gene assigned.
- 4-Hydroxydiclofenac [extracellular space] <=> 4-Hydroxydiclofenac [periplasm]. 4-Hydroxydiclofenac diffusion extracellular to periplasm, no gene assigned.
- 4-Hydroxybenzyl Ketoprofen Glucuronide [extracellular space] <=> 4-Hydroxybenzyl Ketoprofen Glucuronide [periplasm]. 4-Hydroxybenzyl Ketoprofen Glucuronide diffusion extracellular to periplasm, no gene assigned.
- 4-Hydroxybenzyl Ketoprofen Glucuronide [periplasm] + H+ [periplasm] => 4-Hydroxybenzyl Ketoprofen Glucuronide [cytosol] + H+ [cytosol]. Glucuronate transport in via proton symport 4-Hydroxybenzyl Ketoprofen Glucuronide, periplasmatic, no gene assigned.
- 4-Hydroxybenzyl Ketoprofen [cytosol] => 4-Hydroxybenzyl Ketoprofen [periplasm]. beta-glucuronidase reaction product export 4-Hydroxybenzyl Ketoprofen, periplasmatic, no gene assigned.
- 4-Hydroxybenzyl Ketoprofen [extracellular space] <=> 4-Hydroxybenzyl Ketoprofen [periplasm]. 4-Hydroxybenzyl Ketoprofen diffusion extracellular to periplasm, no gene assigned.
- 4-Hydroxy Levamisole Glucuronide [extracellular space] <=> 4-Hydroxy Levamisole Glucuronide [periplasm]. 4-Hydroxy Levamisole Glucuronide diffusion extracellular to periplasm, no gene assigned.
- 4-Hydroxy Levamisole Glucuronide [periplasm] + H+ [periplasm] => 4-Hydroxy Levamisole Glucuronide [cytosol] + H+ [cytosol]. Glucuronate transport in via proton symport 4-Hydroxy Levamisole Glucuronide, periplasmatic, no gene assigned.
- 4-Hydroxy Levamisole (M1) [cytosol] => 4-Hydroxy Levamisole (M1) [periplasm]. beta-glucuronidase reaction product export 4-Hydroxy Levamisole (M1), periplasmatic, no gene assigned.
- 4-Hydroxy Levamisole (M1) [extracellular space] <=> 4-Hydroxy Levamisole (M1) [periplasm]. 4-Hydroxy Levamisole (M1) diffusion extracellular to periplasm, no gene assigned.
- 4-Hydroxymethamphetamine Glucuronide [extracellular space] <=> 4-Hydroxymethamphetamine Glucuronide [periplasm]. 4-Hydroxymethamphetamine Glucuronide diffusion extracellular to periplasm, no gene assigned.
- 4-Hydroxymethamphetamine Glucuronide [periplasm] + H+ [periplasm] => 4-Hydroxymethamphetamine Glucuronide [cytosol] + H+ [cytosol]. Glucuronate transport in via proton symport 4-Hydroxymethamphetamine Glucuronide, periplasmatic, no gene assigned.
- 4-Hydroxymethamphetamine [cytosol] => 4-Hydroxymethamphetamine [periplasm]. beta-glucuronidase reaction product export 4-Hydroxymethamphetamine, periplasmatic, no gene assigned.
- 4-Hydroxymethamphetamine [extracellular space] <=> 4-Hydroxymethamphetamine [periplasm]. 4-Hydroxymethamphetamine diffusion extracellular to periplasm, no gene assigned.
- 4-Hydroxypropranolol Glucuronide [extracellular space] <=> 4-Hydroxypropranolol Glucuronide [periplasm]. 4-Hydroxypropranolol Glucuronide diffusion extracellular to periplasm, no gene assigned.
- 4-Hydroxypropranolol Glucuronide [periplasm] + H+ [periplasm] => 4-Hydroxypropranolol Glucuronide [cytosol] + H+ [cytosol]. Glucuronate transport in via proton symport 4-Hydroxypropranolol Glucuronide, periplasmatic, no gene assigned.
- 4-Hydroxypropanolol [cytosol] => 4-Hydroxypropanolol [periplasm]. beta-glucuronidase reaction product export 4-Hydroxypropanolol, periplasmatic, no gene assigned.
- 4-Hydroxypropanolol [extracellular space] <=> 4-Hydroxypropanolol [periplasm]. 4-Hydroxypropanolol diffusion extracellular to periplasm, no gene assigned.
- 4-Hydroxy Triazolam Glucuronide [extracellular space] <=> 4-Hydroxy Triazolam Glucuronide [periplasm]. 4-Hydroxy Triazolam Glucuronide diffusion extracellular to periplasm, no gene assigned.
- 4-Hydroxy Triazolam Glucuronide [periplasm] + H+ [periplasm] => 4-Hydroxy Triazolam Glucuronide [cytosol] + H+ [cytosol]. Glucuronate transport in via proton symport 4-Hydroxy Triazolam Glucuronide, periplasmatic, no gene assigned.
- 4-Hydroxytriazolam [cytosol] => 4-Hydroxytriazolam [periplasm]. beta-glucuronidase reaction product export 4-Hydroxytriazolam, periplasmatic, no gene assigned.
- 4-Hydroxytriazolam [extracellular space] <=> 4-Hydroxytriazolam [periplasm]. 4-Hydroxytriazolam diffusion extracellular to periplasm, no gene assigned.
- 4-Hydroxyvoriconazole Glucuronide [extracellular space] <=> 4-Hydroxyvoriconazole Glucuronide [periplasm]. 4-Hydroxyvoriconazole Glucuronide diffusion extracellular to periplasm, no gene assigned.
- 4-Hydroxyvoriconazole Glucuronide [periplasm] + H+ [periplasm] => 4-Hydroxyvoriconazole Glucuronide [cytosol] + H+ [cytosol]. Glucuronate transport in via proton symport 4-Hydroxyvoriconazole Glucuronide, periplasmatic, no gene assigned.
- 4-Hydroxyvoriconazole [cytosol] => 4-Hydroxyvoriconazole [periplasm]. beta-glucuronidase reaction product export 4-Hydroxyvoriconazole, periplasmatic, no gene assigned.
- 4-Hydroxyvoriconazole [extracellular space] <=> 4-Hydroxyvoriconazole [periplasm]. 4-Hydroxyvoriconazole diffusion extracellular to periplasm, no gene assigned.
- 5-Aminosalicylic Acid (Mesalamine) [extracellular space] <=> 5-Aminosalicylic Acid (Mesalamine) [periplasm]. 5-aminosalicylic acid (Mesalamine) diffusion extracellular to periplasm, no gene assigned.
- 5-Aminosalicylic Acid (Mesalamine) [periplasm] <=> 5-Aminosalicylic Acid (Mesalamine) [cytosol]. 5-aminosalicylic acid permease, periplasmatic, no gene assigned.
- 5-Fluorouracil [extracellular space] <=> 5-Fluorouracil [periplasm]. 5-Fluorouracil diffusion extracellular to periplasm, no gene assigned.
- 5-Fluorouracil [periplasm] <=> 5-Fluorouracil [cytosol]. 5-Fluorouracil transport via Faciliated Diffusion, periplasmatic, no gene assigned.
- 5-Methyltetrahydrofolate [extracellular space] <=> 5-Methyltetrahydrofolate [periplasm]. 5-Methyltetrahydrofolate diffusion extracellular to periplasm, no gene assigned.
- 5-hydroxy-fluvastatin-glucuronide [extracellular space] <=> 5-hydroxy-fluvastatin-glucuronide [periplasm]. 5-hydroxy-fluvastatin-glucuronide diffusion extracellular to periplasm, no gene assigned.
- 5-hydroxy-fluvastatin-glucuronide [periplasm] + H+ [periplasm] => 5-hydroxy-fluvastatin-glucuronide [cytosol] + H+ [cytosol]. Glucuronate transport in via proton symport 5-hydroxy-fluvastatin-glucuronide, periplasmatic, no gene assigned.
- 5-hydroxy-fluvastatin [cytosol] => 5-hydroxy-fluvastatin [periplasm]. beta-glucuronidase reaction product export 5-hydroxy-fluvastatin, periplasmatic, no gene assigned.
- 5-hydroxy-fluvastatin [extracellular space] <=> 5-hydroxy-fluvastatin [periplasm]. 5-hydroxy-fluvastatin diffusion extracellular to periplasm, no gene assigned.
- 5-Hydroxy-Sulfapyridine-O-Glucuronide [extracellular space] <=> 5-Hydroxy-Sulfapyridine-O-Glucuronide [periplasm]. 5-Hydroxy-Sulfapyridine-O-Glucuronide diffusion extracellular to periplasm, no gene assigned.
- 5-Hydroxy-Sulfapyridine-O-Glucuronide [periplasm] + H+ [periplasm] => 5-Hydroxy-Sulfapyridine-O-Glucuronide [cytosol] + H+ [cytosol]. Glucuronate transport in via proton symport 5-Hydroxy-Sulfapyridine-O-Glucuronide, periplasmatic, no gene assigned.
- 5-Hydroxy-Sulfapyridine [cytosol] => 5-Hydroxy-Sulfapyridine [periplasm]. beta-glucuronidase reaction product export 5-Hydroxy-Sulfapyridine, periplasmatic, no gene assigned.
- 5-Hydroxy-Sulfapyridine [extracellular space] <=> 5-Hydroxy-Sulfapyridine [periplasm]. 5-Hydroxy-Sulfapyridine diffusion extracellular to periplasm, no gene assigned.
- 6-beta-OH-gliclazide-glucuronide [extracellular space] <=> 6-beta-OH-gliclazide-glucuronide [periplasm]. 6-beta-OH-gliclazide-glucuronide diffusion extracellular to periplasm, no gene assigned.
- 6-beta-OH-gliclazide-glucuronide [periplasm] + H+ [periplasm] => 6-beta-OH-gliclazide-glucuronide [cytosol] + H+ [cytosol]. Glucuronate transport in via proton symport 6-beta-OH-gliclazide-glucuronide, periplasmatic, no gene assigned.
- 6-beta-OH-gliclazide [cytosol] => 6-beta-OH-gliclazide [periplasm]. beta-glucuronidase reaction product export 6-beta-OH-gliclazide, periplasmatic, no gene assigned.
- 6-beta-OH-gliclazide [extracellular space] <=> 6-beta-OH-gliclazide [periplasm]. 6-beta-OH-gliclazide diffusion extracellular to periplasm, no gene assigned.
- 6-hydroxy-fluvastatin-glucuronide [extracellular space] <=> 6-hydroxy-fluvastatin-glucuronide [periplasm]. 6-hydroxy-fluvastatin-glucuronide diffusion extracellular to periplasm, no gene assigned.
- 6-hydroxy-fluvastatin-glucuronide [periplasm] + H+ [periplasm] => 6-hydroxy-fluvastatin-glucuronide [cytosol] + H+ [cytosol]. Glucuronate transport in via proton symport 6-hydroxy-fluvastatin-glucuronide, periplasmatic, no gene assigned.
- 6-hydroxy-fluvastatin [cytosol] => 6-hydroxy-fluvastatin [periplasm]. beta-glucuronidase reaction product export 6-hydroxy-fluvastatin, periplasmatic, no gene assigned.
- 6-hydroxy-fluvastatin [extracellular space] <=> 6-hydroxy-fluvastatin [periplasm]. 6-hydroxy-fluvastatin diffusion extracellular to periplasm, no gene assigned.
- 7-Aminoclonazepam [extracellular space] <=> 7-Aminoclonazepam [periplasm]. 7-Aminoclonazepam diffusion extracellular to periplasm, no gene assigned.
- 7-beta-OH-gliclazide-glucuronide [extracellular space] <=> 7-beta-OH-gliclazide-glucuronide [periplasm]. 7-beta-OH-gliclazide-glucuronide diffusion extracellular to periplasm, no gene assigned.
- 7-beta-OH-gliclazide-glucuronide [periplasm] + H+ [periplasm] => 7-beta-OH-gliclazide-glucuronide [cytosol] + H+ [cytosol]. Glucuronate transport in via proton symport (in),7-beta-OH-gliclazide-glucuronide, periplasmatic, no gene assigned.
- 7-beta-OH-gliclazide [cytosol] => 7-beta-OH-gliclazide [periplasm]. beta-glucuronidase reaction product export,7-beta-OH-gliclazide, periplasmatic, no gene assigned.
- 7-beta-OH-gliclazide [extracellular space] <=> 7-beta-OH-gliclazide [periplasm]. 7-beta-OH-gliclazide diffusion extracellular to periplasm, no gene assigned.
- 7-Dehydrochenodeoxycholate [extracellular space] <=> 7-Dehydrochenodeoxycholate [periplasm]. 7-Dehydrochenodeoxycholate diffusion extracellular to periplasm, no gene assigned.
- 3alpha,12alpha-Dihydroxy-7-oxo-5beta-cholanate [extracellular space] <=> 3alpha,12alpha-Dihydroxy-7-oxo-5beta-cholanate [periplasm]. 3alpha,12alpha-Dihydroxy-7-oxo-5beta-cholanate diffusion extracellular to periplasm, no gene assigned.
- 3alpha,12alpha-Dihydroxy-7-oxo-5beta-cholanate [periplasm] + H+ [periplasm] <=> 3alpha,12alpha-Dihydroxy-7-oxo-5beta-cholanate [cytosol] + H+ [cytosol]. Bile acid transport, 7-Dehydrocholate, periplasmatic, no gene assigned.
- 7-hydroxy-Efavirenz Glucuronide [extracellular space] <=> 7-hydroxy-Efavirenz Glucuronide [periplasm]. 7-hydroxy-Efavirenz Glucuronide diffusion extracellular to periplasm, no gene assigned.
- 7-hydroxy-Efavirenz Glucuronide [periplasm] + H+ [periplasm] => 7-hydroxy-Efavirenz Glucuronide [cytosol] + H+ [cytosol]. Glucuronate transport in via proton symport 7-hydroxy-Efavirenz Glucuronide, periplasmatic, no gene assigned.
- 7-hydroxy-Efavirenz [cytosol] => 7-hydroxy-Efavirenz [periplasm]. beta-glucuronidase reaction product export 7-hydroxy-Efavirenz, periplasmatic, no gene assigned.
- 7-hydroxy-Efavirenz [extracellular space] <=> 7-hydroxy-Efavirenz [periplasm]. 7-hydroxy-Efavirenz diffusion extracellular to periplasm, no gene assigned.
- 8,14-Dihydroxyefavirenz Glucuronide [extracellular space] <=> 8,14-Dihydroxyefavirenz Glucuronide [periplasm]. 8,14-Dihydroxyefavirenz Glucuronide diffusion extracellular to periplasm, no gene assigned.
- 8,14-Dihydroxyefavirenz Glucuronide [periplasm] + H+ [periplasm] => 8,14-Dihydroxyefavirenz Glucuronide [cytosol] + H+ [cytosol]. Glucuronate transport in via proton symport 8 14-Dihydroxyefavirenz Glucuronide, periplasmatic, no gene assigned.
- 8,14-Dihydroxyefavirenz [cytosol] => 8,14-Dihydroxyefavirenz [periplasm]. beta-glucuronidase reaction product export 8 14-Dihydroxyefavirenz, periplasmatic, no gene assigned.
- 8,14-Dihydroxyefavirenz [extracellular space] <=> 8,14-Dihydroxyefavirenz [periplasm]. 8,14-Dihydroxyefavirenz diffusion extracellular to periplasm, no gene assigned.
- 8-hydroxy-Efavirenz Glucuronide [extracellular space] <=> 8-hydroxy-Efavirenz Glucuronide [periplasm]. 8-hydroxy-Efavirenz Glucuronide diffusion extracellular to periplasm, no gene assigned.
- 8-hydroxy-Efavirenz Glucuronide [periplasm] + H+ [periplasm] => 8-hydroxy-Efavirenz Glucuronide [cytosol] + H+ [cytosol]. Glucuronate transport in via proton symport 8-hydroxy-Efavirenz Glucuronide, periplasmatic, no gene assigned.
- 8-hydroxy-Efavirenz [cytosol] => 8-hydroxy-Efavirenz [periplasm]. beta-glucuronidase reaction product export 8-hydroxy-Efavirenz, periplasmatic, no gene assigned.
- 8-hydroxy-Efavirenz [extracellular space] <=> 8-hydroxy-Efavirenz [periplasm]. 8-hydroxy-Efavirenz diffusion extracellular to periplasm, no gene assigned.
- N-Acetyl-5-Aminosalicylic Acid [cytosol] <=> N-Acetyl-5-Aminosalicylic Acid [periplasm]. N-Acetyl-5-Aminosalicylic Acid permease, periplasmatic, no gene assigned.
- N-Acetyl-5-Aminosalicylic Acid [extracellular space] <=> N-Acetyl-5-Aminosalicylic Acid [periplasm]. N-Acetyl-5-Aminosalicylic Acid diffusion extracellular to periplasm, no gene assigned.
- Acetaldehyde [extracellular space] <=> Acetaldehyde [periplasm]. acetaldehyde diffusion extracellular to periplasm, no gene assigned.
- Acetaldehyde [periplasm] <=> Acetaldehyde [cytosol]. Acetaldehyde Reversible Transport, periplasmatic, no gene assigned.
- N-acetyl-D-glucosamine [extracellular space] <=> N-acetyl-D-glucosamine [periplasm]. N-acetyl-D-glucosamine diffusion extracellular to periplasm, no gene assigned.
- N-acetyl-D-glucosamine [periplasm] + Phosphoenolpyruvate [cytosol] => N-acetyl-D-glucosamine 6-phosphate(2-) [cytosol] + Pyruvate [cytosol]. N-Acetyl-D-glucosamine transport via PEP:Pyr PTS, periplasmatic, no gene assigned.
- N-Acetylisoniazid [cytosol] <=> N-Acetylisoniazid [periplasm]. N-Acetylisoniazid permease, periplasmatic, no gene assigned.
- N-Acetylisoniazid [extracellular space] <=> N-Acetylisoniazid [periplasm]. N-Acetylisoniazid diffusion extracellular to periplasm, no gene assigned.
- Acetaminophen glucuronide [extracellular space] <=> Acetaminophen glucuronide [periplasm]. Acetaminophen glucuronide diffusion extracellular to periplasm, no gene assigned.
- Acetaminophen glucuronide [periplasm] + H+ [periplasm] => Acetaminophen glucuronide [cytosol] + H+ [cytosol]. Glucuronate transport in via proton symport Acetaminophen glucuronide, periplasmatic, no gene assigned.
- Acetaminophen Glucuronide [extracellular space] <=> Acetaminophen Glucuronide [periplasm]. Acetaminophen Glucuronide diffusion extracellular to periplasm, no gene assigned.
- Acetaminophen Glucuronide [periplasm] + H+ [periplasm] => Acetaminophen Glucuronide [cytosol] + H+ [cytosol]. Glucuronate transport in via proton symport Acetaminophen Glucuronide, periplasmatic, no gene assigned.
- acetaminophen/ paracetamol [cytosol] => acetaminophen/ paracetamol [periplasm]. beta-glucuronidase reaction product export Acetaminophen, periplasmatic, no gene assigned.
- acetaminophen/ paracetamol [extracellular space] <=> acetaminophen/ paracetamol [periplasm]. acetaminophen/ paracetamol diffusion extracellular to periplasm, no gene assigned.
- Acetyl 4-Aminobenzoylglycine Glucuronide [extracellular space] <=> Acetyl 4-Aminobenzoylglycine Glucuronide [periplasm]. Acetyl 4-Aminobenzoylglycine Glucuronide diffusion extracellular to periplasm, no gene assigned.
- Acetyl 4-Aminobenzoylglycine Glucuronide [periplasm] + H+ [periplasm] => Acetyl 4-Aminobenzoylglycine Glucuronide [cytosol] + H+ [cytosol]. Glucuronate transport in via proton symport Acetyl 4-Aminobenzoylglycine Glucuronide, periplasmatic, no gene assigned.
- Acetyl 4-Aminobenzoylglycine [cytosol] => Acetyl 4-Aminobenzoylglycine [periplasm]. beta-glucuronidase reaction product export Acetyl 4-Aminobenzoylglycine, periplasmatic, no gene assigned.
- Acetyl 4-Aminobenzoylglycine [extracellular space] <=> Acetyl 4-Aminobenzoylglycine [periplasm]. Acetyl 4-Aminobenzoylglycine diffusion extracellular to periplasm, no gene assigned.
- Acetate [extracellular space] <=> Acetate [periplasm]. acetate diffusion extracellular to periplasm, no gene assigned.
- Acetate [periplasm] <=> Acetate [cytosol]. acetate transporter, periplasmatic, no gene assigned.
- Adenosine [extracellular space] <=> Adenosine [periplasm]. Adenosine diffusion extracellular to periplasm, no gene assigned.
- Adenosine [periplasm] + H+ [periplasm] <=> Adenosine [cytosol] + H+ [cytosol]. Adenosine Transport Cnt3, periplasmatic, no gene assigned.
- Adenosylcobalamin [extracellular space] <=> Adenosylcobalamin [periplasm]. Adenosylcobalamin diffusion extracellular to periplasm, no gene assigned.
- Adenosylcobalamin [periplasm] + ATP [cytosol] + H2O [cytosol] => Adenosylcobalamin [cytosol] + ADP [cytosol] + H+ [cytosol] + phosphate [cytosol]. Adenosylcobalamin transport via ABC system, periplasmatic, no gene assigned.
- Adenosylcobalamin [cytosol] => Adenosylcobalamin [periplasm]. Release of B12 by SIMPle Diffusion, periplasmatic, no gene assigned.
- 2-Oxoglutarate [extracellular space] <=> 2-Oxoglutarate [periplasm]. 2-Oxoglutarate diffusion extracellular to periplasm, no gene assigned.
- 2-Oxoglutarate [periplasm] + H+ [periplasm] <=> 2-Oxoglutarate [cytosol] + H+ [cytosol]. 2-oxoglutarate reversible transport via symport, periplasmatic, no gene assigned.
- L-alanyl-L-aspartate [extracellular space] <=> L-alanyl-L-aspartate [periplasm]. L-alanyl-L-aspartate diffusion extracellular to periplasm, no gene assigned.
- L-alanyl-L-aspartate [periplasm] + ATP [cytosol] + H2O [cytosol] => ADP [cytosol] + L-alanyl-L-aspartate [cytosol] + H+ [cytosol] + phosphate [cytosol]. L-alanyl-L-aspartate transport via ABC system, periplasmatic, no gene assigned.